One subsystem of HOP62 (SysBioChalmers/EnzymeConstrained_humanModels), a genome-scale metabolic model of Homo sapiens: 17 reactions and 53 genes.

1. HMR_0787, EC 3.2.1.45
   glucosylceramide pool + H2O -> ceramide pool + glucose  (lysosome)
   Genes: GBA1 or SAPCD1

2. HMR_0797, EC 3.1.4.12
   H2O + SM pool -> ceramide pool + H+ + phosphocholine  (lysosome)
   Genes: SMPD3 or SMPD2 or SMPD4 or SMPD1

3. Beta-N-Acetylhexosaminidase, EC 3.2.1.52
   globoside + H2O -> globotriaosylceramide + N-acetylgalactosamine  (lysosome)
   Genes: HEXB or HEXD or HEXA

4. HMR_0804, EC 3.2.1.52
   globotriaosylceramide + H2O -> galactose + LacCer pool  (lysosome)
   Genes: HEXB or HEXD or HEXA

5. HMR_0914, EC 3.2.1.46
   H2O + psychosine -> galactose + sphingosine  (lysosome)
   Genes: GALC
   Evidence: PMID 8281145

6. HMR_0919, EC 2.4.1.45
   ceramide pool + UDP-galactose -> D-galactosyl-N-acylsphingosine + H+ + UDP  (cytosol)
   Genes: UGT8
   Evidence: PMID 9125199, 423891

7. HMR_0924, EC 2.4.1.-
   D-galactosyl-N-acylsphingosine + UDP-galactose -> digalactosylceramide + H+ + UDP  (cytosol)
   Genes: GLT8D1 or B4GALT7 or PIGV or PIGB or POMGNT1 or B4GALT1 or UGGT2 or GALNT7 or B4GALT2 or B4GALT6 or PIGZ or GLT8D2 or B4GALT4 or STT3A or UGGT1 or B4GALNT3 or PIGM or OGT or B3GNT7 or B4GALT5 or B4GALT3 or B3GALNT2 or POGLUT1 or STT3B or B4GALNT2 or MGAT5B or B3GNT2 or POFUT3 or QTGAL or B3GNT5 or B4GALNT4 or B3GLCT or FUT4 or POFUT4 or B3GNT9
   Evidence: PMID 7930586

8. HMR_0920, EC 2.4.1.45
   ceramide pool + UDP-galactose -> D-galactosyl-N-acylsphingosine + H+ + UDP  (Golgi apparatus)
   Genes: UGT8
   Evidence: PMID 9125199, 423891

9. HMR_0925, EC 2.4.1.-
   D-galactosyl-N-acylsphingosine + UDP-galactose -> digalactosylceramide + H+ + UDP  (Golgi apparatus)
   Genes: GLT8D1 or B4GALT7 or PIGV or PIGB or POMGNT1 or B4GALT1 or UGGT2 or GALNT7 or B4GALT2 or B4GALT6 or PIGZ or GLT8D2 or B4GALT4 or STT3A or UGGT1 or B4GALNT3 or PIGM or OGT or B3GNT7 or B4GALT5 or B4GALT3 or B3GALNT2 or POGLUT1 or STT3B or B4GALNT2 or MGAT5B or B3GNT2 or POFUT3 or QTGAL or B3GNT5 or B4GALNT4 or B3GLCT or FUT4 or POFUT4 or B3GNT9
   Evidence: PMID 7930586

10. HMR_0921, EC 2.4.1.45
   ceramide pool + UDP-galactose -> D-galactosyl-N-acylsphingosine + H+ + UDP  (endoplasmic reticulum)
   Genes: UGT8
   Evidence: PMID 9125199, 423891

11. HMR_0926, EC 2.4.1.-
   glucosylceramide pool + UDP-galactose -> H+ + LacCer pool + UDP  (cytosol)
   Genes: GLT8D1 or B4GALT7 or PIGV or PIGB or POMGNT1 or B4GALT1 or UGGT2 or GALNT7 or B4GALT2 or B4GALT6 or PIGZ or GLT8D2 or B4GALT4 or STT3A or UGGT1 or B4GALNT3 or PIGM or OGT or B3GNT7 or B4GALT5 or B4GALT3 or B3GALNT2 or POGLUT1 or STT3B or B4GALNT2 or MGAT5B or B3GNT2 or POFUT3 or QTGAL or B3GNT5 or B4GALNT4 or B3GLCT or FUT4 or POFUT4 or B3GNT9
   Evidence: PMID 11172001

12. HMR_0790, EC 3.1.6.8
   H2O + sulfatide -> D-galactosyl-N-acylsphingosine + H+ + sulfate  (lysosome)
   Genes: ARSD or ARSA or ARSL

13. HMR_0792, EC 2.8.2.11
   D-galactosyl-N-acylsphingosine + PAPS -> H+ + PAP + sulfatide  (lysosome)
   Genes: GAL3ST1

14. Galactosylceramidase, EC 3.2.1.46
   D-galactosyl-N-acylsphingosine + H2O -> ceramide pool + glucose  (lysosome)
   Genes: GALC

15. HMR_0826, EC 3.2.1.18
   GM3 + H2O -> LacCer pool + N-acetylneuraminate  (lysosome)
   Genes: NEU3 or NEU1

16. HMR 0835
   GM2 + GM2A -> GM2A-GM2  (lysosome)
   Genes: GM2A

17. Beta-N-Acetylhexosaminidase, EC 3.2.1.52
   GM2A-GM2 + H2O -> GM2A + GM3 + N-acetylgalactosamine  (lysosome)
   Genes: HEXB or HEXD or HEXA

Subsystem: Glycosphingolipid metabolism